One subsystem of blankName (saracardoso/Metabolic_Models), a genome-scale metabolic model of Homo sapiens: 14 reactions and 4 genes.

reaction | equation | compartment | EC | gene rule | PMID
MAR07662 | biocytin + H2O → biotin + lysine | nucleus | 3.5.1.12 | BTD | - Closed in the default model.
MAR07663 | biocytin + H2O → biotin + lysine | extracellular | 3.5.1.12 | BTD | - Closed in the default model.
MAR07661 | biocytin + H2O → biotin + lysine | cytosol | 3.5.1.12 | BTD | - Closed in the default model.
MAR07668 | ATP + biotin + H+ → biotinyl-5-AMP + PPi | cytosol | 6.3.4.9, 6.3.4.10, 6.3.4.11, 6.3.4.15 | HLCS | - Closed in the default model.
MAR07670 | apoC-lys + biotinyl-5-AMP → AMP + apoC-lys_btn + H+ | cytosol | 6.3.4.9, 6.3.4.10, 6.3.4.11, 6.3.4.15 | HLCS | - Closed in the default model.
MAR07671 | apoC-lys_btn + H2O → MAM00185c + biocytin | cytosol | 3.4.-.- | - | - Closed in the default model.
MAR07669 | MAM00185c + lysine → apoC-lys + H+ + H2O | cytosol | - | - | - Closed in the default model.
MAR07672 | apoC-lys_btn + ATP + HCO3- → ADP + carboxybiotin-carboxyl-carrier + H+ + Pi | cytosol | 6.3.4.14 | ACACB or ACACA | - Closed in the default model.
MAR07673 | acetyl-CoA + carboxybiotin-carboxyl-carrier → apoC-lys_btn + malonyl-CoA | cytosol | 6.4.1.2 | ACACB or ACACA | - Closed in the default model.
Apocarboxylase Formation, Mitochondrial | lysine + MAM00185m → H+ + H2O + apoC-lys | mitochondria | - | - | - Closed in the default model.
Holocarboxylase Synthestase (Biotin Protein Ligase), Mitochondrial | apoC-lys + biotinyl-5-AMP → AMP + H+ + apoC-lys_btn | mitochondria | 3.5.1.12 | HLCS | - Closed in the default model.
Proteolysis of ApoC-Lys-Biotin, Mitochondrial | H2O + apoC-lys_btn → MAM00185m + biocytin | mitochondria | - | - | - Closed in the default model.
Biotinidase (Biotin), Mitochondrial | H2O + biocytin → lysine + biotin | mitochondria | 3.5.1.12 | BTD | 12459313, 15059618 Closed in the default model.
Biotin-[Acetyl Coenzyme A-Carboxylase] Ligase, Mitochondrial | ATP + H+ + biotin → PPi + biotinyl-5-AMP | mitochondria | 6.3.4.15 | HLCS | 12459313, 7842009 Closed in the default model.

Genes: BTD, HLCS, ACACB, ACACA

Subsystem: Biotin metabolism